# Cardiolipin Biosynthesis CL(i-13:0/i-24:0/i-16:0/a-21:0)[rac] (SMP0495429)

Organism: Homo sapiens
Category: Metabolite Pathway / Metabolic

## Reactions among these elements
1. Dihydroxyacetone phosphate + NADH => Glycerol 3-phosphate + NAD; enzyme: Glycerol-3-phosphate dehydrogenase [NAD(+)], cytoplasmic (GPD1)
2. Isotridecanoyl-CoA + Glycerol 3-phosphate => Coenzyme A + LysoPA(i-13:0/0:0); enzyme: Glycerol-3-phosphate acyltransferase (GPAM)
3. LysoPA(i-13:0/0:0) + Isotetracosanoyl-CoA => PA(i-13:0/i-24:0) + Coenzyme A; enzyme: 1-Acyl-sn-glycerol-3-phosphate acyltransferase epsilon (AGPAT5)
4. Cytidine triphosphate + PA(i-13:0/i-24:0) => Pyrophosphate + CDP-DG(i-13:0/i-24:0); enzyme: Phosphatidate cytidylyltransferase 2 (CDS2)
5. CDP-DG(i-13:0/i-24:0) + Glycerol 3-phosphate => PGP(i-13:0/i-24:0) + Cytidine monophosphate; enzyme: CDP-diacylglycerol--glycerol-3-phosphate 3-phosphatidyltransferase, mitochondrial (PGS1)

## Proteins
Glycerol-3-phosphate dehydrogenase [NAD(+)], cytoplasmic (GPD1, P21695); 1-Acyl-sn-glycerol-3-phosphate acyltransferase epsilon (AGPAT5, Q9NUQ2); Phosphatidate cytidylyltransferase 2 (CDS2, O95674); CDP-diacylglycerol--glycerol-3-phosphate 3-phosphatidyltransferase, mitochondrial (PGS1, Q32NB8); Phosphatidylglycerophosphatase and protein-tyrosine phosphatase 1 (PTPMT1, Q8WUK0); Cardiolipin synthase (CRLS1, Q9UJA2); Glycerol-3-phosphate acyltransferase

## Genes in the diagram
GPAM

## Metabolites
CDP-DG(i-13:0/i-24:0); CDP-DG(i-16:0/a-21:0); Coenzyme A; Cytidine monophosphate; Cytidine triphosphate; Dihydroxyacetone phosphate; Glycerol 3-phosphate; Hydrogen Ion; Isotetracosanoyl-CoA; Isotridecanoyl-CoA; LysoPA(i-13:0/0:0); NAD; NADH; PA(i-13:0/i-24:0); PG(16:0/16:0); PGP(i-13:0/i-24:0); Phosphate; Pyrophosphate; Water

## Description
Cardiolipin (CL) is an important component of the inner mitochondrial membrane where it constitutes about 20% of the total lipid composition. It is essential for the optimal function of numerous enzymes that are involved in mitochondrial energy metabolism (Wikipedia). Cardiolipin biosynthesis occurs mainly in the mitochondria, but there also exists an alternative synthesis route for CDP-diacylglycerol that takes place in the endoplasmic reticulum. This second route may supplement this pathway. All membrane-localized enzymes are coloured dark green in the image. First, dihydroxyacetone phosphate (or glycerone phosphate) from glycolysis is used by the cytosolic enzyme glycerol-3-phosphate dehydrogenase [NAD(+)] to synthesize sn-glycerol 3-phosphate. Second, the mitochondrial outer membrane enzyme glycerol-3-phosphate acyltransferase esterifies an acyl-group to the sn-1 position of sn-glycerol 3-phosphate to form 1-acyl-sn-glycerol 3-phosphate (lysophosphatidic acid or LPA). Third, the enzyme 1-acyl-sn-glycerol-3-phosphate acyltransferase converts LPA into phosphatidic acid (PA or 1,2-diacyl-sn-glycerol 3-phosphate) by esterifying an acyl-group to the sn-2 position of the glycerol backbone. PA is then transferred to the inner mitochondrial membrane to continue cardiolipin synthesis. Fourth, magnesium-dependent phosphatidate cytidylyltransferase catalyzes the conversion of PA into CDP-diacylglycerol. Fifth, CDP-diacylglycerol--glycerol-3-phosphate 3-phosphatidyltransferase synthesizes phosphatidylglycerophosphate (PGP). Sixth, phosphatidylglycerophosphatase and protein-tyrosine phosphatase dephosphorylates PGP to form phosphatidylglycerol (PG). Last, cardiolipin synthase catalyzes the synthesis of cardiolipin by transferring a phosphatidyl group from a second CDP-diacylglycerol to PG. It requires a divalent metal cation cofactor.

## References
PMID 16678169, PMID 21173190, PMID 22409430, PMID 16460752, PMID 24549054, PMID 7772607, PMID 14702039, PMID 17974005